Nucleotide salvage pathway in Bacteroides vulgatus ERR2221259
Subsystem of AGORA2 Bacteroides vulgatus ERR2221259, a genome-scale metabolic model of Bacteroides vulgatus ERR2221259, version 2.01. It holds 4 reactions and 3 genes.

reaction | equation | compartment | EC | gene rule | PMID
ADPT: Adenine Phosphoribosyltransferase | Adenine + 5-Phospho-alpha-D-ribose 1-diphosphate => AMP + Diphosphate | cytosol | 2.4.2.7, 2.4.2.8 | ERR2221259.contigs.RAST.CDS.1142 | -
GUAPRT: Guanine Phosphoribosyltransferase | Guanine + 5-Phospho-alpha-D-ribose 1-diphosphate => GMP + Diphosphate | cytosol | 2.4.2.22, 2.4.2.7, 2.4.2.8 | ERR2221259.contigs.RAST.CDS.2762 | -
HXPRT: Hypoxanthine Phosphoribosyltransferase (Hypoxanthine) | Hypoxanthine + 5-Phospho-alpha-D-ribose 1-diphosphate => IMP + Diphosphate | cytosol | 2.4.2.8 | ERR2221259.contigs.RAST.CDS.2762 | -
UPPRT: uracil phosphoribosyltransferase | 5-Phospho-alpha-D-ribose 1-diphosphate + uracil => Diphosphate + UMP | cytosol | 2.4.2.9 | unknown gene and ERR2221259.contigs.RAST.CDS.4402 | -

Genes: ERR2221259.contigs.RAST.CDS.1142, ERR2221259.contigs.RAST.CDS.2762, ERR2221259.contigs.RAST.CDS.4402